Recon3D_consistent (saracardoso/Metabolic_Models): Bile Acid Biosynthesis
Organism: Homo sapiens
36 reactions and 19 genes.
The model file names no subsystems; reactions are grouped by the subsystem or pathway that their identifiers have in BiGG, VMH, KEGG or MetaCyc, so a group may be only a fragment of its pathway.

1. Aldo-keto reductase family 1, member D1 (delta 4-3-ketosteroid-5-beta-reductase), EC 1.3.99.6
   H+ + NADPH + 7alpha-Hydroxycholest-4-en-3-one -> NADP+ + 7alpha-Hydroxy-5beta-cholestan-3-one  (cytosol)
   Genes: AKR1D1

2. Aldo-keto reductase family 1, member C4 (chlordecone reductase; 3-alpha hydroxysteroid dehydrogenase, type I; dihydrodiol dehydrogenase 4), EC 1.1.1.50
   H+ + NADH + 7alpha-Hydroxy-5beta-cholestan-3-one -> NAD+ + 3alpha,7alpha-Dihydroxy-5beta-cholestane  (cytosol)
   Genes: AKR1C4

3. Bile acid Coenzyme A: amino acid N-acyltransferase, EC 2.3.1.65
   Chenodeoxyglycocholoyl-CoA + Glycine -> CoA + Chenodeoxyglycocholate  (peroxisome/glyoxysome)
   Genes: BAAT

4. Cholesterol 25-hydroxylase
   Chsterol c + H+ + NADPH + O2 -> H2O + NADP+ + 25-Hydroxycholesterol  (endoplasmic reticulum)
   Genes: CH25H

5. Oxysterol 7alpha-hydroxylase, EC 1.14.13.100
   H+ + NADPH + O2 + 25-Hydroxycholesterol -> H2O + NADP+ + 7-alpha,25-Dihydroxycholesterol  (endoplasmic reticulum)
   Genes: CYP7B1

6. 5-beta-cholestane-3-alpha,7-alpha,12-alpha-triol 27-hydroxylase, EC 1.14.13.15
   H+ + NADPH + O2 + 3alpha,7alpha,12alpha-Trihydroxy-5beta-cholestane -> H2O + NADP+ + 3alpha,7alpha,12alpha,26-Tetrahydroxy-5beta-cholestane  (mitochondria)
   Genes: CYP27A1

7. 5-beta-cholestane-3-alpha,7-alpha,12-alpha-triol 27-hydroxylase
   NADP+ + 3alpha,7alpha,12alpha,26-Tetrahydroxy-5beta-cholestane -> H+ + NADPH + 3alpha,7alpha,12alpha-Trihydroxy-5beta-cholestan-26-al  (mitochondria)
   Genes: CYP27A1

8. 5-beta-cholestane-3-alpha,7-alpha,12-alpha-triol 27-hydroxylase, EC 1.14.13.15
   NADPH + O2 + 3alpha,7alpha,12alpha-Trihydroxy-5beta-cholestan-26-al -> H2O + NADP+ + 3alpha,7alpha,12alpha-Trihydroxy-5beta-cholestanoate  (mitochondria)
   Genes: CYP27A1

9. 5-beta-cytochrome P450, family 27, subfamily A, polypeptide 1, EC 1.14.13.15
   H+ + NADPH + O2 + 3alpha,7alpha-Dihydroxy-5beta-cholestane -> H2O + NADP+ + 3alpha,7alpha,26-Trihydroxy-5beta-cholestane  (mitochondria)
   Genes: CYP27A1

10. 5-beta-cytochrome P450, family 27, subfamily A, polypeptide 1
   H+ + NADPH + O2 + 3alpha,7alpha,26-Trihydroxy-5beta-cholestane -> 2 H2O + NADP+ + 3alpha,7alpha-Dihydroxy-5beta-cholestan-26-al  (mitochondria)
   Genes: CYP27A1

11. Cytochrome P450 27, EC 1.14.13.15
   NADPH + O2 + 3alpha,7alpha-Dihydroxy-5beta-cholestan-26-al -> 3alpha,7alpha-Dihydroxy-5beta-cholestanate + H2O + NADP+  (mitochondria)
   Genes: CYP27A1

12. Cytochrome P450, family 46, subfamily A, polypeptide 1, EC 1.14.13.98
   Chsterol c + H+ + NADPH + O2 -> H2O + NADP+ + 24-Hydroxycholesterol  (endoplasmic reticulum)
   Genes: CYP46A1

13. Oxysterol 7-alpha-hydroxylase, EC 1.14.13.99
   H+ + NADPH + O2 + 24-Hydroxycholesterol -> H2O + NADP+ + 7-alpha,24(S)-Dihydroxycholesterol  (endoplasmic reticulum)
   Genes: CYP39A1

14. Cytochrome P450, family 7, subfamily A, polypeptide 1, EC 1.14.13.17
   Chsterol c + H+ + NADPH + O2 -> H2O + NADP+ + 7 alpha-Hydroxycholesterol  (endoplasmic reticulum)
   Genes: CYP7A1

15. Hydroxy-delta-5-steroid dehydrogenase, 3 beta- and steroid delta-isomerase 7, EC 1.1.1.181
   NADP+ + 7 alpha-Hydroxycholesterol -> H+ + NADPH + 7alpha-Hydroxycholest-4-en-3-one  (endoplasmic reticulum)
   Genes: HSD3B7

16. Sterol 12-alpha-hydroxylase, EC 1.14.13.95
   H+ + NADPH + O2 + 7alpha-Hydroxycholest-4-en-3-one -> H2O + NADP+ + 7alpha,12alpha-Dihydroxycholest-4-en-3-one  (endoplasmic reticulum)
   Genes: CYP8B1

17. Hydroxy-delta-5-steroid dehydrogenase, 3 beta- and steroid delta-isomerase 7, EC 1.1.1.181
   NAD+ + 7 alpha-Hydroxycholesterol <-> H+ + NADH + 7alpha-Hydroxycholest-4-en-3-one  (endoplasmic reticulum)
   Genes: HSD3B1 or HSD3B2

18. Sterol 12-alpha-hydroxylase (nadh)
   H+ + NADH + O2 + 7alpha-Hydroxycholest-4-en-3-one -> H2O + NAD+ + 7alpha,12alpha-Dihydroxycholest-4-en-3-one  (endoplasmic reticulum)
   Genes: CYP8B1

19. Oxysterol 7alpha-hydroxylase, EC 1.14.13.17
   H+ + NADPH + O2 + 27-Hydroxycholesterol -> H2O + NADP+ + 7-alpha,27-Dihydroxycholesterol  (endoplasmic reticulum)
   Genes: CYP7B1

20. Very-long-chain-fatty-acid-CoA ligase, EC 6.2.1.7
   ATP + CoA + 3alpha,7alpha-Dihydroxy-5beta-cholestanate -> AMP + 3alpha,7alpha-Dihydroxy-5beta-cholestanoyl-CoA + Diphosphate  (peroxisome/glyoxysome)
   Genes: SLC27A2 or SLC27A5

21. Alpha-methylacyl-CoA racemase (reductase)
   3alpha,7alpha-Dihydroxy-5beta-cholestanoyl-CoA + 0.5 O2 -> 3alpha,7alpha-Dihydroxy-5beta-cholest-24-enoyl-CoA + H2O  (peroxisome/glyoxysome)
   Genes: AMACR or AMACR

22. Acyl-Coenzyme A oxidase 2, branched chain
   3alpha,7alpha-Dihydroxy-5beta-cholest-24-enoyl-CoA + FADH2 + 0.5 O2 -> FAD + 3alpha,7alpha,24-Trihydroxy-5beta-cholestanoyl-CoA  (peroxisome/glyoxysome)
   Genes: ACOX2

23. Peroxisomal thiolase 2
   CoA + 3alpha,7alpha-Dihydroxy-5beta-cholestanoyl-CoA + O2 -> Chenodeoxycholoyl coenzyme a + H2O + Propanoyl-CoA  (peroxisome/glyoxysome)
   Genes: SCP2

24. Bile acid Coenzyme A: amino acid N-acyltransferase, EC 2.3.1.65
   Chenodeoxycholoyl coenzyme a + Taurine <-> CoA + Taurochenodeoxycholate  (peroxisome/glyoxysome)
   Genes: BAAT

25. Very-long-chain-fatty-acid-CoA ligase, EC 6.2.1.7
   ATP + CoA + 3alpha,7alpha,12alpha-Trihydroxy-5beta-cholestanoate -> AMP + 3alpha,7alpha,12alpha-Trihydroxy-5beta-cholestanoyl-CoA + Diphosphate  (peroxisome/glyoxysome)
   Genes: SLC27A2

26. Alpha-methylacyl-CoA racemase
   3alpha,7alpha,12alpha-Trihydroxy-5beta-cholestanoyl-CoA -> 3alpha,7alpha,12alpha-Trihydroxy-5beta-cholestanoyl-CoA(S)  (peroxisome/glyoxysome)
   Genes: AMACR or AMACR

27. Acyl-Coenzyme A oxidase 2, branched chain
   3alpha,7alpha,12alpha-Trihydroxy-5beta-cholestanoyl-CoA(S) + FADH2 + O2 -> 3alpha,7alpha,12alpha-Trihydroxy-5beta-cholest-24-enoyl-CoA + FAD + 2 H2O  (peroxisome/glyoxysome)
   Genes: ACOX2

28. Hydroxysteroid (17-beta) dehydrogenase 4
   3alpha,7alpha,12alpha-Trihydroxy-5beta-cholest-24-enoyl-CoA + H+ + NADPH + O2 -> 3alpha,7alpha,12alpha-Trihydroxy-5beta-24-oxocholestanoyl-CoA + H2O + NADP+  (peroxisome/glyoxysome)
   Genes: HSD17B4

29. Peroxisomal thiolase 2, EC 2.3.1.176
   3alpha,7alpha,12alpha-Trihydroxy-5beta-24-oxocholestanoyl-CoA + CoA -> Choloyl-CoA(4-) + Propanoyl-CoA  (peroxisome/glyoxysome)
   Genes: SCP2

30. Bile acid Coenzyme A: amino acid N-acyltransferase, EC 2.3.1.65
   Choloyl-CoA(4-) + Glycine -> CoA + Glycocholate  (peroxisome/glyoxysome)
   Genes: BAAT

31. Bile acid Coenzyme A: amino acid N-acyltransferase, EC 2.3.1.65
   Choloyl-CoA(4-) + Taurine -> CoA + Taurocholic acid  (peroxisome/glyoxysome)
   Genes: BAAT

32. Aldo-keto reductase family 1, member D1 (delta 4-3-ketosteroid-5-beta-reductase), EC 1.3.99.6
   H+ + NADPH + 7alpha,12alpha-Dihydroxycholest-4-en-3-one -> NADP+ + 7alpha,12alpha-Dihydroxy-5beta-cholestan-3-one  (cytosol)
   Genes: AKR1D1

33. Aldo-keto reductase family 1, member C4 (chlordecone reductase; 3-alpha hydroxysteroid dehydrogenase, type I; dihydrodiol dehydrogenase 4), EC 1.1.1.50
   H+ + NADH + 7alpha,12alpha-Dihydroxy-5beta-cholestan-3-one -> NAD+ + 3alpha,7alpha,12alpha-Trihydroxy-5beta-cholestane  (cytosol)
   Genes: AKR1C4

34. Cytochrome P450 27, EC 1.14.13.15
   Chsterol c + H+ + NADPH + O2 -> H2O + NADP+ + 27-Hydroxycholesterol  (mitochondria)
   Genes: CYP27A1

35. Very-long-chain-fatty-acid-CoA ligase, EC 6.2.1.7
   ATP + CoA + 3alpha,7alpha-Dihydroxy-5beta-cholestanate -> AMP + 3alpha,7alpha-Dihydroxy-5beta-cholestanoyl-CoA + Diphosphate  (endoplasmic reticulum)
   Genes: SLC27A2 or SLC27A5

36. Very-long-chain-fatty-acid-CoA ligase, EC 6.2.1.7
   ATP + CoA + 3alpha,7alpha,12alpha-Trihydroxy-5beta-cholestanoate -> AMP + 3alpha,7alpha,12alpha-Trihydroxy-5beta-cholestanoyl-CoA + Diphosphate  (endoplasmic reticulum)
   Genes: SLC27A2